Path2Models BMID000000141555: Benzoxazinoid biosynthesis
Organism: Staphylococcus aureus (strain MRSA252)
1 reaction and 1 gene.
The model assigns no subsystems; reactions are grouped by the KEGG pathway of their KEGG reaction, so a group may be only a fragment of its pathway. Arrows are two-way because the pipeline did not curate directions.

reaction | equation | compartment | EC | gene rule | PMID
MNXR5141_i: (1S,2R)-1-C-(indol-3-yl)glycerol 3-phosphate D-glyceraldehyde-3-phosphate-lyase | indole + D-glyceraldehyde 3-phosphate <-> (1S,2R)-1-C-(indol-3-yl)glycerol 3-phosphate(2-) | intracellular | 4.1.2.8, 4.2.1.20 | SAR1386 | -